# Lipopolysaccharide biosynthesis - Chlamydia trachomatis L3/404/LN
KEGG pathway ctrn00540
Organism: Chlamydia trachomatis L3/404/LN (Prokaryotes > Bacteria > Chlamydiota > Chlamydia)
Derived from the reference map by orthology, which does not show that the pathway is active here.
Class: Metabolism > Glycan biosynthesis and metabolism

Lipopolysaccharide (LPS) is the major component of the outer membrane of Gram-negative bacteria consisting of three domains: a hydrophobic anchor called lipid A, a non-repeating core oligosaccharide (OS) and a repetitive glycan polymer called O-antigen or O-polysaccharide (O-PS). The enzymes for the biosynthesis of lipid A are well conserved among Gram-negative bacterial species. The core OS connecting lipid A with O-antigen is divided into inner and outer parts. Five core types, K-12 and R1-R4, are identified in Escherichia coli, with the common inner part composed of Kdo (ketodeoxyoctulosonic acid) and Hep (heptose) residues and the outer part made of various sugar residues. O-antigen is the most variable part used for serotyping of pathogenic Escherichia coli, where about 170 types are known. All three domains are involved in toxicity, pathogenicity, antimicrobial resistance and other activities.

KDO2-lipid A biosynthesis, Raetz pathway, LpxL-LpxM type (module M00060, partly present)
Step 1: UDP-N-acetyl-alpha-D-glucosamine => UDP-3-O-(3-hydroxytetradecanoyl)-N-acetylglucosamine. (3R)-3-Hydroxytetradecanoyl-[acyl-carrier protein] + UDP-N-acetyl-alpha-D-glucosamine <=> Acyl-carrier protein + UDP-3-O-(3-hydroxytetradecanoyl)-N-acetylglucosamine (R04567, EC 2.3.1.129). Catalysed by UDP-N-acetylglucosamine acyltransferase: L3404_00558.
Step 2: UDP-3-O-(3-hydroxytetradecanoyl)-N-acetylglucosamine => UDP-3-O-(3-hydroxytetradecanoyl)-D-glucosamine. UDP-3-O-(3-hydroxytetradecanoyl)-N-acetylglucosamine + H2O <=> UDP-3-O-(3-hydroxytetradecanoyl)-D-glucosamine + Acetate (R04587, EC 3.5.1.108). Catalysed by UDP-3-O-[3-hydroxymyristoyl] N-acetylglucosamine deacetylase: L3404_00560.
Step 3: UDP-3-O-(3-hydroxytetradecanoyl)-D-glucosamine => UDP-2,3-bis(3-hydroxytetradecanoyl)glucosamine. UDP-3-O-(3-hydroxytetradecanoyl)-D-glucosamine + (3R)-3-Hydroxytetradecanoyl-[acyl-carrier protein] <=> UDP-2,3-bis(3-hydroxytetradecanoyl)glucosamine + Acyl-carrier protein (R04550, EC 2.3.1.191). Catalysed by UDP-3-O-[3-hydroxymyristoyl] glucosamine N-acyltransferase: L3404_00248.
Step 4: UDP-2,3-bis(3-hydroxytetradecanoyl)glucosamine => Lipid X. Reaction R04549. No gene is listed for this step.
Step 5: UDP-2,3-bis(3-hydroxytetradecanoyl)glucosamine + Lipid X => Lipid A disaccharide. UDP-2,3-bis(3-hydroxytetradecanoyl)glucosamine + Lipid X <=> UDP + Lipid A disaccharide (R04606, EC 2.4.1.182). Catalysed by lipid-A-disaccharide synthase: L3404_00426.
Step 6: Lipid A disaccharide => 2,3,2'3'-Tetrakis(3-hydroxytetradecanoyl)-D-glucosaminyl-1,6-beta-D-glucosamine 1,4'-bisphosphate. ATP + Lipid A disaccharide <=> ADP + 2,3,2'3'-Tetrakis(3-hydroxytetradecanoyl)-D-glucosaminyl-1,6-beta-D-glucosamine 1,4'-bisphosphate (R04657, EC 2.7.1.130). Catalysed by tetraacyldisaccharide 4'-kinase: L3404_00417.
Step 7: 2,3,2'3'-Tetrakis(3-hydroxytetradecanoyl)-D-glucosaminyl-1,6-beta-D-glucosamine 1,4'-bisphosphate => 3-Deoxy-D-manno-octulosonyl-lipid IV(A). 2,3,2'3'-Tetrakis(3-hydroxytetradecanoyl)-D-glucosaminyl-1,6-beta-D-glucosamine 1,4'-bisphosphate + CMP-3-deoxy-D-manno-octulosonate <=> 3-Deoxy-D-manno-octulosonyl-lipid IV(A) + CMP (R04658, EC 2.4.99.12). Catalysed by 3-deoxy-D-manno-octulosonic-acid transferase: L3404_00211.
Step 8: 3-Deoxy-D-manno-octulosonyl-lipid IV(A) => KDO2-lipid IVA. 3-Deoxy-D-manno-octulosonyl-lipid IV(A) + CMP-3-deoxy-D-manno-octulosonate <=> KDO2-lipid IVA + CMP (R05074, EC 2.4.99.13). Catalysed by 3-deoxy-D-manno-octulosonic-acid transferase: L3404_00211.
Step 9: KDO2-lipid IVA => Lauroyl-KDO2-lipid IV(A). Reaction R05146. No gene is listed for this step.
Step 10: Lauroyl-KDO2-lipid IV(A) => KDO2-lipid A. Reaction R05075. No gene is listed for this step.

Further reactions
* 3-Deoxy-D-manno-octulosonyl-lipid IV(A) + CMP-3-deoxy-D-manno-octulosonate <=> Di[3-deoxy-D-manno-octulosonyl]-lipid IV(A) + CMP (R06285, EC 2.4.99.13). Catalysed by 3-deoxy-D-manno-octulosonic-acid transferase: L3404_00211.

Other genes on the map
* L3404_00011: lipid
